glycine biosynthesis II in Desulfovibrio fairfieldensis
Subsystem of 44742.0 (lanl/friendlyNets), a genome-scale metabolic model of Desulfovibrio fairfieldensis. It holds 3 reactions.
The model file names no subsystems; reactions are grouped by the subsystem or pathway that their identifiers have in BiGG, VMH, KEGG or MetaCyc, so a group may be only a fragment of its pathway.

1. RXN-8629 (rxn25042_c0), EC 1.8.1.4
   DIHYDROLIPOYL-GCVH + NAD -> PROTEIN-LIPOYLLYSINE + NADH + H+  (cytosol)

2. glycine:H-protein-lipoyllysine oxidoreductase (decarboxylating, acceptor-amino-methylating) (rxn19764_c0), EC 1.4.4.2
   Glycine + H+ + PROTEIN-LIPOYLLYSINE -> CO2 + AMINOMETHYLDIHYDROLIPOYL-GCVH  (cytosol)

3. [protein]-8-S-aminomethyldihydrolipoyllysine:tetrahydrofolate aminomethyltransferase (ammonia-forming) (rxn19766_c0), EC 2.1.2.10
   AMINOMETHYLDIHYDROLIPOYL-GCVH + Tetrahydrofolate -> NH3 + 5-10-Methylenetetrahydrofolate + DIHYDROLIPOYL-GCVH  (cytosol)